Naphthalene degradation in Lactiplantibacillus plantarum WCFS1
Subsystem of Lactobacillus_SEED_model (BioSystemsUM/merlinv4_paper), a genome-scale metabolic model of Lactiplantibacillus plantarum WCFS1. It holds 7 reactions and 7 genes.
The model file names no subsystems; reactions are grouped by the subsystem or pathway that their identifiers have in BiGG, VMH, KEGG or MetaCyc, so a group may be only a fragment of its pathway.

- H2O + NAD + 3-Methylsalicylaldehyde <-> NADH + 2 H+ + 3-Methylsalicylate in the cytosol_0. rxn04723 (EC 1.2.1.-), encoded by lp_2570 or lp_1346.
- NAD + (2-Naphthyl)methanol <-> NADH + H+ + 2-Naphthaldehyde in the cytosol_0. 2 naphthylmethanol NAD plus oxidoreductase (EC 1.1.1.1), encoded by lp_3662 or lp_0329 or lp_1665 or lp_2873 or lp_3054.
- H2O + NAD + 2-Naphthaldehyde <-> NADH + 2 H+ + 2-Naphthoic acid in the cytosol_0. rxn04737 (EC 1.2.1.-), encoded by lp_2570 or lp_1346.
- H2O + NAD + Salicylaldehyde <-> NADH + 2 H+ + SALC in the cytosol_0. salicylaldehyde:NAD+ oxidoreductase (EC 1.2.1.-, 1.2.1.65), encoded by lp_1346 or lp_2570.
- NAD + 1-Naphthalenemethanol <-> NADH + H+ + 1-Naphthaldehyde in the cytosol_0. 1 hydroxymethylnaphthalene NAD plus oxidoreductase (EC 1.1.1.1), encoded by lp_3662 or lp_0329 or lp_1665 or lp_2873 or lp_3054.
- H2O + NAD + 1-Naphthaldehyde <-> NADH + 2 H+ + 1-Naphthoic acid in the cytosol_0. rxn04727 (EC 1.2.1.-), encoded by lp_1346 or lp_2570.
- H2O + NAD + 4-Hydroxymethylsalicylaldehyde <-> NADH + 2 H+ + 4-Hydroxymethylsalicylate in the cytosol_0. rxn04744 (EC 1.2.1.-), encoded by lp_2570 or lp_1346.

Genes: lp_2570, lp_1346, lp_3662, lp_0329, lp_1665, lp_2873, lp_3054